Reactions with no subsystem in Mycobacterium rhodesiae (strain NBB3) (part 8 of 9)
Subsystem of Path2Models BMID000000140245, a genome-scale metabolic model of Mycobacterium rhodesiae (strain NBB3). It holds 943 reactions and 1092 genes.

reaction | equation | compartment | EC | gene rule | PMID
MNXR22344_i | H2O + (2E)-3-[(3aS,4S,5R,7aS)-5-hydroxy-7a-methyl-1-oxo-octahydro-1H-inden-4-yl]prop-2-enoyl-CoA <-> 3-[(3aS,4S,5R,7aS)-5-hydroxy-7a-methyl-1-oxo-octahydro-1H-inden-4-yl]-3-hydroxypropanoyl-CoA | intracellular | 4.2.1.- | - | -
MNXR21331_i | H(+) + NADH(2-) + 4-hydroxybenzoyl-acetyl-CoA <-> 3-(4-hydroxyphenyl)-3-hydroxy-propionyl-CoA + NAD(+) | intracellular | 1.1.1.35 | MetaCyc_GI37_1173_MONOMER or MetaCyc_GI37_2350_MONOMER or MetaCyc_GI37_2412_MONOMER or MetaCyc_GI37_2611_MONOMER or MetaCyc_GI37_3185_MONOMER or MetaCyc_GI37_3944_MONOMER or MetaCyc_GI37_3995_MONOMER or MetaCyc_GI37_3996_MONOMER | -
MNXR21330_i | H2O + 4-coumaroyl-CoA <-> 3-(4-hydroxyphenyl)-3-hydroxy-propionyl-CoA | intracellular | 4.2.1.17 | MetaCyc_GI37_87_MONOMER or MetaCyc_GI37_103_MONOMER or MetaCyc_GI37_128_MONOMER or MetaCyc_GI37_130_MONOMER or MetaCyc_GI37_132_MONOMER or MetaCyc_GI37_133_MONOMER or MetaCyc_GI37_135_MONOMER or MetaCyc_GI37_259_MONOMER or MetaCyc_GI37_371_MONOMER or MetaCyc_GI37_470_MONOMER or MetaCyc_GI37_736_MONOMER or MetaCyc_GI37_738_MONOMER or MetaCyc_GI37_790_MONOMER or MetaCyc_GI37_1187_MONOMER or MetaCyc_GI37_1510_MONOMER or MetaCyc_GI37_1524_MONOMER or MetaCyc_GI37_1727_MONOMER or MetaCyc_GI37_1973_MONOMER or MetaCyc_GI37_2275_MONOMER or MetaCyc_GI37_2314_MONOMER or MetaCyc_GI37_2346_MONOMER or MetaCyc_GI37_2440_MONOMER or MetaCyc_GI37_2474_MONOMER or MetaCyc_GI37_2676_MONOMER or MetaCyc_GI37_3018_MONOMER or MetaCyc_GI37_3323_MONOMER or MetaCyc_GI37_3359_MONOMER or MetaCyc_GI37_3426_MONOMER or MetaCyc_GI37_3499_MONOMER or MetaCyc_GI37_3500_MONOMER or MetaCyc_GI37_3587_MONOMER or MetaCyc_GI37_3596_MONOMER or MetaCyc_GI37_3895_MONOMER or MetaCyc_GI37_3899_MONOMER or MetaCyc_GI37_3927_MONOMER or MetaCyc_GI37_3943_MONOMER or MetaCyc_GI37_3958_MONOMER or MetaCyc_GI37_4008_MONOMER or MetaCyc_GI37_4044_MONOMER or MetaCyc_GI37_4092_MONOMER or MetaCyc_GI37_4165_MONOMER or MetaCyc_GI37_4218_MONOMER or MetaCyc_GI37_4468_MONOMER or MetaCyc_GI37_4705_MONOMER or MetaCyc_GI37_4729_MONOMER or MetaCyc_GI37_4738_MONOMER or MetaCyc_GI37_4872_MONOMER or MetaCyc_GI37_5168_MONOMER or MetaCyc_GI37_5286_MONOMER or MetaCyc_GI37_5661_MONOMER or MetaCyc_GI37_5801_MONOMER or MetaCyc_GI37_5960_MONOMER or MetaCyc_GI37_6057_MONOMER or MetaCyc_GI37_6059_MONOMER or MetaCyc_GI37_6062_MONOMER or MetaCyc_GI37_6065_MONOMER or MetaCyc_GI37_6066_MONOMER or MetaCyc_GI37_6067_MONOMER or MetaCyc_GI37_6164_MONOMER or MetaCyc_GI37_6170_MONOMER or MetaCyc_GI37_6179_MONOMER or MetaCyc_GI37_6181_MONOMER or MetaCyc_GI37_6183_MONOMER or MetaCyc_GI37_6184_MONOMER | -
MNXR62629_i | H(+) + NADH(2-) + 3-oxohexanoyl-CoA <-> (S)-3-hydroxyhexanoyl-CoA + NAD(+) | intracellular | 1.1.1.35 | MetaCyc_GI37_1173_MONOMER or MetaCyc_GI37_2611_MONOMER | -
MNXR62610_i | H(+) + NADH(2-) + 3-oxodecanoyl-CoA <-> (S)-3-hydroxydecanoyl-CoA + NAD(+) | intracellular | 1.1.1.35 | MetaCyc_GI37_1173_MONOMER or MetaCyc_GI37_2611_MONOMER | -
MNXR62453_i | CoA + oxidized ferredoxin + 5-chloro-4-hydroxy-2-oxopentanoate <-> 4-chloro-3-hydroxybutyryl-CoA + CO(2) + reduced ferredoxin | intracellular | 4.1.1.- | - | -
MNXR21671_i | 4-chloro-3-hydroxybutyryl-CoA <-> 4-chloro-crotonyl-CoA + H2O | intracellular | 4.2.1.- | - | -
MNXR62031_i | H(+) + (S)-methylmalonyl-CoA <-> CO(2) + propanoyl-CoA | intracellular | 4.1.1.41 | MetaCyc_GI37_443_MONOMER or MetaCyc_GI37_3325_MONOMER or MetaCyc_GI37_4082_MONOMER or MetaCyc_GI37_5161_MONOMER | -
MNXR63862_i | H(+) + (R)-methylmalonyl-CoA <-> CO(2) + propanoyl-CoA | intracellular | 4.1.1.41 | MetaCyc_GI37_443_MONOMER or MetaCyc_GI37_3325_MONOMER or MetaCyc_GI37_4082_MONOMER or MetaCyc_GI37_5161_MONOMER | -
MNXR61498_i | CoA + 3-oxopristanoyl-CoA(4-) <-> 4,8,12-trimethyltridecanoyl-CoA(4-) + propanoyl-CoA | intracellular | 2.3.1.154 | MetaCyc_GI37_3144_MONOMER or MetaCyc_GI37_3158_MONOMER or MetaCyc_GI37_5144_MONOMER | -
MNXR61178_i: ammonia monooxygenase | H2O + hydroxylamine + an oxidized electron acceptor <-> NH4(+) + AH2 + dioxygen | intracellular | 1.14.99.39 | MetaCyc_GI37_1375_MONOMER or MetaCyc_GI37_3033_MONOMER or MetaCyc_GI37_3034_MONOMER | -
MNXR21404_i | H(+) + N-acetylmuramoyl-L-alanyl-D-glutamyl-L-lysyl-D-alanine-diphosphoundecaprenyl-N-acetylglucosamine + NH4(+) <-> H(+) + N-acetylmuramoyl-L-alanyl-D-isoglutaminyl-L-lysyl-D-alanyl-diphosphoundecaprenyl-N-acetylglucosamine + H2O | intracellular | - | - | -
MNXR21403_i | H(+) + N-acetylmuramoyl-L-alanyl-D-isoglutaminyl-N-(β-D-asparatyl)-L-lysyl-D-alanine-diphosphoundecaprenyl-N-acetylglucosamine + ADP + phosphate <-> N-acetylmuramoyl-L-alanyl-D-isoglutaminyl-L-lysyl-D-alanyl-diphosphoundecaprenyl-N-acetylglucosamine + ATP + D-aspartate(1-) | intracellular | 6.3.1.12 | - | -
MNXR22215_i | 2 Fe(2+) + 2 dioxygen <-> 2 Fe(3+) + 2 superoxide | intracellular | - | - | -
MNXR62621_i | H(+) + Fe(2+) + hydrogen peroxide <-> Fe(3+) + H2O + hydroxyl | intracellular | - | - | -
MNXR62372_i | H(+) + 8-oxo-dGTP <-> dGTP(3-) + hydroxyl | intracellular | - | - | -
MNXR62371_i | H(+) + 8-oxo-GTP <-> GTP + hydroxyl | intracellular | - | - | -
MNXR19333_i | nitroethane + dioxygen <-> nitrite + acetaldehyde + MNXM9214_i | intracellular | 1.13.12.16 | MetaCyc_GI37_134_MONOMER or MetaCyc_GI37_465_MONOMER or MetaCyc_GI37_2272_MONOMER or MetaCyc_GI37_2316_MONOMER or MetaCyc_GI37_3599_MONOMER or MetaCyc_GI37_3779_MONOMER or MetaCyc_GI37_4947_MONOMER or MetaCyc_GI37_6091_MONOMER | -
MNXR62049_i | nitrite + ferricytochrome <-> nitrate + ferrocytochrome | intracellular | 1.9.6.1 | MetaCyc_GI37_6016_MONOMER or MetaCyc_GI37_6018_MONOMER or MetaCyc_GI37_6019_MONOMER | -
MNXR55148_i | H(+) + ATP + coenzyme gamma-F420-2(4-) <-> H(+) + diphosphate(3-) + coenzyme F390 (adenosine) | intracellular | - | MetaCyc_GI37_1728_MONOMER | -
MNXR24306_i | a polycistronic tRNA precursor <-> a polycistronic tRNA precursor + a tRNA precursor with a 5' extension and a long 3' trailer | intracellular | 3.1.26.12 | MetaCyc_GI37_514_MONOMER | -
MNXR7457_i: 2'-Deoxyribonucleoside diphosphate:oxidized-thioredoxin 2'-oxidoreductase | thioredoxin + ribonucleoside diphosphate <-> thioredoxin disulfide + H2O + 2'-deoxyribonucleoside diphosphate | intracellular | 1.17.4.1 | MetaCyc_GI37_5980_MONOMER or MetaCyc_GI37_5994_MONOMER or MetaCyc_GI37_6269_MONOMER | -
MNXR64198_i | thioredoxin <-> thioredoxin disulfide + 2 e(-) | intracellular | - | - | -
MNXR64188_i | H(+) + CoA + succinate(2-) + GTP <-> GDP(2-) + phosphate + succinyl-CoA | intracellular | 6.2.1.4 | MetaCyc_GI37_3308_MONOMER or MetaCyc_GI37_3309_MONOMER | -
MNXR62033_i | (R)-methylmalonyl-CoA <-> succinyl-CoA | intracellular | 5.4.99.2 | MetaCyc_GI37_3887_MONOMER or MetaCyc_GI37_3888_MONOMER or MetaCyc_GI37_5265_MONOMER | -
MNXR61630_i | 3-oxo monocarboxylic acid + succinyl-CoA <-> 3-oxo-fatty acyl-CoA(4-) + succinate(2-) | intracellular | 2.8.3.5 | MetaCyc_GI37_2273_MONOMER or MetaCyc_GI37_2274_MONOMER or MetaCyc_GI37_2939_MONOMER or MetaCyc_GI37_2940_MONOMER or MetaCyc_GI37_3214_MONOMER or MetaCyc_GI37_3215_MONOMER | -
MNXR54908_i | H(+) + (S)-lactate + GTP <-> H(+) + (2S)-2-phospholactate + GDP(2-) | intracellular | - | - | -
RXN-14063 | adenosylcobinamide + GTP <-> adenosylcobinamide phosphate(1-) + GDP(2-) + H(+) | intracellular | - | MetaCyc_GI37_4495_MONOMER | -
MNXR61609_i | H(+) + a purine diphosphate + adenosylcobinamide phosphate(1-) <-> a purine triphosphate + adenosylcobinamide | intracellular | 2.7.1.156 | MetaCyc_GI37_4495_MONOMER | -
MNXR55661_i: Itaconate:CoA ligase (GDP-forming) | H(+) + CoA + itaconate(2-) + GTP <-> itaconyl-CoA(5-) + GDP(2-) + phosphate | intracellular | 6.2.1.4 | MetaCyc_GI37_3308_MONOMER or MetaCyc_GI37_3309_MONOMER | -
MNXR61575_i | H(+) + alpha-D-glucose 6-phosphate(2-) + GDP-D-glucose <-> H(+) + GDP(2-) + alpha,alpha-trehalose 6-phosphate(2-) | intracellular | 2.4.1.36 | - | -
MNXR63988_i | H2O + dGDP + an oxidized NrdH glutaredoxin-like protein <-> GDP(2-) + a reduced NrdH glutaredoxin-like protein | intracellular | 1.17.4.- | - | -
MNXR62119_i | CDP + an oxidized NrdH glutaredoxin-like protein <-> H2O + dCDP + a reduced NrdH glutaredoxin-like protein | intracellular | 1.17.4.- | - | -
MNXR63986_i | UDP + a reduced NrdH glutaredoxin-like protein <-> H2O + dUDP + an oxidized NrdH glutaredoxin-like protein | intracellular | 1.17.4.- | - | -
MNXR63987_i | H2O + dADP + an oxidized NrdH glutaredoxin-like protein <-> ADP + a reduced NrdH glutaredoxin-like protein | intracellular | 1.17.4.- | - | -
MNXR22870_i | H(+) + alpha,alpha-trehalose 6-phosphate(2-) + ADP <-> alpha-D-glucose 6-phosphate(2-) + ADP-D-glucose | intracellular | 2.4.1.- | - | -
MNXR61972_i | ADP + alpha-D-glucose <-> ADP-D-glucose + alpha-D-glucose | intracellular | 2.4.1.21 | MetaCyc_GI37_3675_MONOMER | -
MNXR63885_i | phosphate + alpha-D-glucose <-> alpha-D-glucose 1-phosphate(2-) + alpha-D-glucose | intracellular | 2.4.1.1 | MetaCyc_GI37_1054_MONOMER or MetaCyc_GI37_3848_MONOMER | -
MNXR63373_i | alpha-D-glucose <-> starch | intracellular | 2.4.1.18 | MetaCyc_GI37_3846_MONOMER | -
MNXR61970_i | alpha-D-glucose <-> glycogen | intracellular | 2.4.1.18 | MetaCyc_GI37_3846_MONOMER | -
MNXR37145_i | alpha-maltotetraose + alpha-D-glucose 1-phosphate(2-) <-> glycogen + phosphate | intracellular | 2.4.1.1 | MetaCyc_GI37_1054_MONOMER or MetaCyc_GI37_3848_MONOMER | -
MNXR61973_i | limit dextrin + alpha-D-glucose 1-phosphate(2-) <-> glycogen + phosphate | intracellular | 2.4.1.1 | MetaCyc_GI37_1054_MONOMER or MetaCyc_GI37_3848_MONOMER | -
MNXR22897_i | glycogen <-> a glucosylated glycogenin | intracellular | 2.4.1.18 | - | -
MNXR63367_i | a glucosylated glycogenin + UDP <-> a glucosylated glycogenin + UDP-D-glucose(2-) | intracellular | 2.4.1.11 | MetaCyc_GI37_3675_MONOMER | -
MNXR61899_i | cellulose + UDP <-> cellulose + UDP-D-glucose(2-) | intracellular | 2.4.1.12 | MetaCyc_GI37_1705_MONOMER or MetaCyc_GI37_2646_MONOMER | -
MNXR49662_i | cellodextrin <-> cellulose + H2O | intracellular | 3.2.1.4 | MetaCyc_GI37_6097_MONOMER | -
MNXR62578_i | maltotetraose <-> cellulose + H2O | intracellular | 3.2.1.- | - | -
MNXR63785_i | H(+) + UDP + alpha,alpha-trehalose <-> D-glucopyranose + UDP-D-glucose(2-) | intracellular | - | MetaCyc_GI37_2434_MONOMER | -
MNXR62592_i | alpha-maltotriose + glucan <-> D-glucopyranose + glucan | intracellular | 2.4.1.25 | MetaCyc_GI37_4778_MONOMER | -
MNXR33042_i: D-Glucose-1-phosphate phosphohydrolase | H2O + alpha-D-glucose 1-phosphate(2-) <-> D-glucopyranose + phosphate | intracellular | 3.1.3.10 | - | -
MNXR63227_i | H2O + glycogen <-> linear maltodextrin | intracellular | 3.2.1.68 | MetaCyc_GI37_5236_MONOMER | -
MNXR59286_i: 1,4-alpha-D-Glucan:orthophosphate alpha-D-glucosyltransferase | linear maltodextrin + phosphate <-> linear maltodextrin + alpha-D-glucose 1-phosphate(2-) | intracellular | 2.4.1.1 | MetaCyc_GI37_1054_MONOMER or MetaCyc_GI37_3848_MONOMER | -
MNXR62566_i | linear maltodextrin + alpha-D-glucose <-> linear maltodextrin + beta-maltose | intracellular | 2.4.1.25 | MetaCyc_GI37_4778_MONOMER | -
MNXR61690_i | alpha,alpha-trehalose + linear maltodextrin <-> a maltooligosyl-trehalose | intracellular | 3.2.1.141 | MetaCyc_GI37_5238_MONOMER | -
MNXR61837_i | linear maltodextrin <-> a maltooligosyl-trehalose | intracellular | 5.4.99.15 | MetaCyc_GI37_5237_MONOMER | -
MNXR39733_i | beta-D-glucose + alpha-maltoheptaose <-> alpha-maltohexaose + beta-maltose | intracellular | - | MetaCyc_GI37_4778_MONOMER | -
MNXR39730_i | beta-D-glucose + alpha-maltotetraose <-> alpha-maltotriose + beta-maltose | intracellular | 2.4.1.25 | MetaCyc_GI37_4778_MONOMER | -
MNXR39720_i | H2O + alpha-maltotriose <-> beta-maltose + alpha-D-glucose | intracellular | 3.2.1.20 | - | -
MNXR36980_i | alpha,alpha-trehalose <-> beta-maltose | intracellular | 5.4.99.16 | MetaCyc_GI37_2434_MONOMER | -
MNXR22483_i | a long-linear glucan + alpha-D-glucose <-> a short glucan | intracellular | 2.4.1.25 | MetaCyc_GI37_4778_MONOMER | -
MNXR33869_i: alpha,alpha-trehalose:phosphate alpha-D-glucosyltransferase | alpha,alpha-trehalose + phosphate <-> alpha-D-glucose 1-phosphate(2-) + alpha-D-glucose | intracellular | 2.4.1.231 | MetaCyc_GI37_563_MONOMER or MetaCyc_GI37_2434_MONOMER | -
MNXR37050_i | beta-D-glucose + alpha-D-glucose 1-phosphate(2-) <-> beta-cellobiose + phosphate | intracellular | 2.4.1.20 | - | -
MNXR36908_i | H2O + cellodextrin <-> beta-cellobiose | intracellular | 3.2.1.176, 3.2.1.91 | MetaCyc_GI37_1283_MONOMER or MetaCyc_GI37_6097_MONOMER | -
MNXR62577_i | H2O + maltotetraose <-> 2 beta-cellobiose | intracellular | 3.2.1.-, 3.2.1.91 | MetaCyc_GI37_1283_MONOMER or MetaCyc_GI37_6097_MONOMER | -
MNXR37051_i | cellodextrin + phosphate <-> a 1,4-β-D-glucan + alpha-D-glucose 1-phosphate(2-) | intracellular | 2.4.1.49 | MetaCyc_GI37_518_MONOMER | -
MNXR39737_i | alpha-maltotriose + alpha-D-glucose 1-phosphate(2-) <-> alpha-maltotetraose + phosphate | intracellular | 2.4.1.1 | MetaCyc_GI37_1054_MONOMER or MetaCyc_GI37_3848_MONOMER | -
MNXR63884_i | H2O + limit dextrin <-> alpha-maltotetraose + a debranched limit dextrin | intracellular | 3.2.1.33 | MetaCyc_GI37_2439_MONOMER | -
MNXR37839_i | alpha-D-glucose 1-phosphate(2-) <-> a debranched limit dextrin + phosphate | intracellular | 2.4.1.1 | MetaCyc_GI37_1054_MONOMER or MetaCyc_GI37_3848_MONOMER | -
MNXR19762_i | beta-D-glucose + a debranched limit dextrin <-> a limit dextrin with short branches + H2O | intracellular | 3.2.1.33 | - | -
MNXR63669_i | limit dextrin <-> a limit dextrin with short branches | intracellular | 2.4.1.25 | MetaCyc_GI37_4778_MONOMER | -
MNXR37560_i | a linear malto-oligosaccharide + phosphate <-> a linear malto-oligosaccharide + alpha-D-glucose 1-phosphate(2-) | intracellular | 2.4.1.1 | MetaCyc_GI37_1054_MONOMER or MetaCyc_GI37_3848_MONOMER | -
MNXR37629_i | a long-linear glucan + phosphate <-> a long-linear glucan + alpha-D-glucose 1-phosphate(2-) | intracellular | 2.4.1.1 | MetaCyc_GI37_1054_MONOMER or MetaCyc_GI37_3848_MONOMER | -
MNXR37313_i | beta-D-glucose 1-phosphate(2-) <-> alpha-D-glucose 1-phosphate(2-) | intracellular | - | - | -
MNXR24574_i | 6-O-trans-keto-mycolyl-β-D-mannopyranosyl-1-phosphoheptaprenol + alpha,alpha-trehalose 6-phosphate(2-) <-> 6-O-trans-keto-mycolyl-trehalose-6-phosphate + D-mannopyranosyl-1-phosphoheptaprenol | intracellular | - | - | -
MNXR24436_i | trehalose-trans-keto-mono-mycolate + phosphate <-> 6-O-trans-keto-mycolyl-trehalose-6-phosphate + H2O | intracellular | 3.1.3.12 | MetaCyc_GI37_34_MONOMER or MetaCyc_GI37_2234_MONOMER | -
MNXR24573_i | 6-O-cis-keto-mycolyl-β-D-mannopyranosyl-1-phosphoheptaprenol + alpha,alpha-trehalose 6-phosphate(2-) <-> 6-O-cis-keto-mycolyl-trehalose-6-phosphate + D-mannopyranosyl-1-phosphoheptaprenol | intracellular | - | - | -
MNXR24435_i | trehalose-cis-keto-mono-mycolate + phosphate <-> 6-O-cis-keto-mycolyl-trehalose-6-phosphate + H2O | intracellular | 3.1.3.12 | MetaCyc_GI37_34_MONOMER or MetaCyc_GI37_2234_MONOMER | -
MNXR24572_i | 6-O-trans-methoxy-mycolyl-β-D-mannopyranosyl-1-phosphoheptaprenol + alpha,alpha-trehalose 6-phosphate(2-) <-> 6-O-trans-methoxy-mycolyl-trehalose-6-phosphate + D-mannopyranosyl-1-phosphoheptaprenol | intracellular | - | - | -
MNXR24434_i | trehalose-trans-methoxy-mono-mycolate + phosphate <-> 6-O-trans-methoxy-mycolyl-trehalose-6-phosphate + H2O | intracellular | 3.1.3.12 | MetaCyc_GI37_34_MONOMER or MetaCyc_GI37_2234_MONOMER | -
MNXR24571_i | 6-O-cis-methoxy-mycolyl-β-D-mannopyranosyl-1-phosphoheptaprenol + alpha,alpha-trehalose 6-phosphate(2-) <-> 6-O-cis-methoxy-mycolyl-trehalose-6-phosphate + D-mannopyranosyl-1-phosphoheptaprenol | intracellular | - | - | -
MNXR24433_i | trehalose-cis-methoxy-mono-mycolate + phosphate <-> 6-O-cis-methoxy-mycolyl-trehalose-6-phosphate + H2O | intracellular | 3.1.3.12 | MetaCyc_GI37_34_MONOMER or MetaCyc_GI37_2234_MONOMER | -
MNXR24570_i | 6-O-mycolyl-trehalose-6-phosphate + D-mannopyranosyl-1-phosphoheptaprenol <-> 6-O-mycolyl-β-D-mannopyranosyl-1-phosphoheptaprenol + alpha,alpha-trehalose 6-phosphate(2-) | intracellular | - | - | -
MNXR24479_i | a C78-α-mycolate-[pks13-c-ppb] + D-mannopyranosyl-1-phosphoheptaprenol <-> 6-O-mycolyl-β-D-mannopyranosyl-1-phosphoheptaprenol + a polyketide synthase containing an [acp] domain | intracellular | - | - | -
MNXR24483_i | a C87-trans-keto-mycolate-[pks13-c-ppb] + D-mannopyranosyl-1-phosphoheptaprenol <-> 6-O-trans-keto-mycolyl-β-D-mannopyranosyl-1-phosphoheptaprenol + a polyketide synthase containing an [acp] domain | intracellular | - | - | -
MNXR24482_i | a C86-cis-keto-mycolate-[pks13-c-ppb] + D-mannopyranosyl-1-phosphoheptaprenol <-> 6-O-cis-keto-mycolyl-β-D-mannopyranosyl-1-phosphoheptaprenol + a polyketide synthase containing an [acp] domain | intracellular | - | - | -
MNXR24481_i | a C86-trans-methoxy-mycolate-[pks13-c-ppb] + D-mannopyranosyl-1-phosphoheptaprenol <-> 6-O-trans-methoxy-mycolyl-β-D-mannopyranosyl-1-phosphoheptaprenol + a polyketide synthase containing an [acp] domain | intracellular | - | - | -
MNXR24480_i | a C85-cis-methoxy-mycolate-[pks13-c-ppb] + D-mannopyranosyl-1-phosphoheptaprenol <-> 6-O-cis-methoxy-mycolyl-β-D-mannopyranosyl-1-phosphoheptaprenol + a polyketide synthase containing an [acp] domain | intracellular | - | - | -
MNXR63160_i | H2O + 4-hydroxy-2-nonenal-[Cys-Gly] conjugate <-> glycine + 4-hydroxy-2-nonenal-[L-Cys] conjugate | intracellular | 3.4.11.2 | MetaCyc_GI37_2169_MONOMER or MetaCyc_GI37_4114_MONOMER | -
MNXR36124_i | S-alkyl-L-cysteine + glycine <-> a [Cys-Gly]-S-conjugate + H2O | intracellular | 3.4.11.2 | MetaCyc_GI37_2169_MONOMER or MetaCyc_GI37_4114_MONOMER | -
MNXR22800_i | 2 a biotinylated [BCCP monomer] <-> a biotinylated [BCCP dimer] | intracellular | - | - | -
MNXR18591_i: R09093 | (6R)-5,10-methylenetetrahydrofolate + H2O <-> formaldehyde + (6S)-5,6,7,8-tetrahydrofolate | intracellular | - | - | -
MNXR62026_i | (6S)-5,6,7,8-tetrahydrofolate + N-formylmethionyl-tRNA(fMet) <-> 10-formyltetrahydrofolate(2-) + L-methionyl-tRNA(fMet) | intracellular | 2.1.2.9 | MetaCyc_GI37_5353_MONOMER | -
MNXR22911_i | H2O + a trans-2-enoyl-CoA <-> a (3R)-3-hydroxyacyl-CoA | intracellular | 4.2.1.119 | MetaCyc_GI37_87_MONOMER or MetaCyc_GI37_103_MONOMER or MetaCyc_GI37_128_MONOMER or MetaCyc_GI37_130_MONOMER or MetaCyc_GI37_132_MONOMER or MetaCyc_GI37_133_MONOMER or MetaCyc_GI37_135_MONOMER or MetaCyc_GI37_259_MONOMER or MetaCyc_GI37_371_MONOMER or MetaCyc_GI37_470_MONOMER or MetaCyc_GI37_736_MONOMER or MetaCyc_GI37_738_MONOMER or MetaCyc_GI37_790_MONOMER or MetaCyc_GI37_1187_MONOMER or MetaCyc_GI37_1510_MONOMER or MetaCyc_GI37_1524_MONOMER or MetaCyc_GI37_1727_MONOMER or MetaCyc_GI37_1973_MONOMER or MetaCyc_GI37_2275_MONOMER or MetaCyc_GI37_2314_MONOMER or MetaCyc_GI37_2346_MONOMER or MetaCyc_GI37_2440_MONOMER or MetaCyc_GI37_2474_MONOMER or MetaCyc_GI37_2676_MONOMER or MetaCyc_GI37_3018_MONOMER or MetaCyc_GI37_3323_MONOMER or MetaCyc_GI37_3359_MONOMER or MetaCyc_GI37_3426_MONOMER or MetaCyc_GI37_3499_MONOMER or MetaCyc_GI37_3500_MONOMER or MetaCyc_GI37_3587_MONOMER or MetaCyc_GI37_3596_MONOMER or MetaCyc_GI37_3895_MONOMER or MetaCyc_GI37_3899_MONOMER or MetaCyc_GI37_3927_MONOMER or MetaCyc_GI37_3943_MONOMER or MetaCyc_GI37_3958_MONOMER or MetaCyc_GI37_4008_MONOMER or MetaCyc_GI37_4044_MONOMER or MetaCyc_GI37_4092_MONOMER or MetaCyc_GI37_4165_MONOMER or MetaCyc_GI37_4218_MONOMER or MetaCyc_GI37_4468_MONOMER or MetaCyc_GI37_4705_MONOMER or MetaCyc_GI37_4729_MONOMER or MetaCyc_GI37_4738_MONOMER or MetaCyc_GI37_4872_MONOMER or MetaCyc_GI37_5168_MONOMER or MetaCyc_GI37_5286_MONOMER or MetaCyc_GI37_5661_MONOMER or MetaCyc_GI37_5801_MONOMER or MetaCyc_GI37_5960_MONOMER or MetaCyc_GI37_6057_MONOMER or MetaCyc_GI37_6059_MONOMER or MetaCyc_GI37_6062_MONOMER or MetaCyc_GI37_6065_MONOMER or MetaCyc_GI37_6066_MONOMER or MetaCyc_GI37_6067_MONOMER or MetaCyc_GI37_6164_MONOMER or MetaCyc_GI37_6170_MONOMER or MetaCyc_GI37_6179_MONOMER or MetaCyc_GI37_6181_MONOMER or MetaCyc_GI37_6183_MONOMER or MetaCyc_GI37_6184_MONOMER | -
MNXR22956_i | a cis-2-enoyl-CoA + H2O <-> a (3R)-3-hydroxyacyl-CoA | intracellular | 4.2.1.17 | MetaCyc_GI37_87_MONOMER or MetaCyc_GI37_103_MONOMER or MetaCyc_GI37_128_MONOMER or MetaCyc_GI37_130_MONOMER or MetaCyc_GI37_132_MONOMER or MetaCyc_GI37_133_MONOMER or MetaCyc_GI37_135_MONOMER or MetaCyc_GI37_259_MONOMER or MetaCyc_GI37_371_MONOMER or MetaCyc_GI37_470_MONOMER or MetaCyc_GI37_736_MONOMER or MetaCyc_GI37_738_MONOMER or MetaCyc_GI37_790_MONOMER or MetaCyc_GI37_1187_MONOMER or MetaCyc_GI37_1510_MONOMER or MetaCyc_GI37_1524_MONOMER or MetaCyc_GI37_1727_MONOMER or MetaCyc_GI37_1973_MONOMER or MetaCyc_GI37_2275_MONOMER or MetaCyc_GI37_2314_MONOMER or MetaCyc_GI37_2346_MONOMER or MetaCyc_GI37_2440_MONOMER or MetaCyc_GI37_2474_MONOMER or MetaCyc_GI37_2676_MONOMER or MetaCyc_GI37_3018_MONOMER or MetaCyc_GI37_3323_MONOMER or MetaCyc_GI37_3359_MONOMER or MetaCyc_GI37_3426_MONOMER or MetaCyc_GI37_3499_MONOMER or MetaCyc_GI37_3500_MONOMER or MetaCyc_GI37_3587_MONOMER or MetaCyc_GI37_3596_MONOMER or MetaCyc_GI37_3895_MONOMER or MetaCyc_GI37_3899_MONOMER or MetaCyc_GI37_3927_MONOMER or MetaCyc_GI37_3943_MONOMER or MetaCyc_GI37_3958_MONOMER or MetaCyc_GI37_4008_MONOMER or MetaCyc_GI37_4044_MONOMER or MetaCyc_GI37_4092_MONOMER or MetaCyc_GI37_4165_MONOMER or MetaCyc_GI37_4218_MONOMER or MetaCyc_GI37_4468_MONOMER or MetaCyc_GI37_4705_MONOMER or MetaCyc_GI37_4729_MONOMER or MetaCyc_GI37_4738_MONOMER or MetaCyc_GI37_4872_MONOMER or MetaCyc_GI37_5168_MONOMER or MetaCyc_GI37_5286_MONOMER or MetaCyc_GI37_5661_MONOMER or MetaCyc_GI37_5801_MONOMER or MetaCyc_GI37_5960_MONOMER or MetaCyc_GI37_6057_MONOMER or MetaCyc_GI37_6059_MONOMER or MetaCyc_GI37_6062_MONOMER or MetaCyc_GI37_6065_MONOMER or MetaCyc_GI37_6066_MONOMER or MetaCyc_GI37_6067_MONOMER or MetaCyc_GI37_6164_MONOMER or MetaCyc_GI37_6170_MONOMER or MetaCyc_GI37_6179_MONOMER or MetaCyc_GI37_6181_MONOMER or MetaCyc_GI37_6183_MONOMER or MetaCyc_GI37_6184_MONOMER | -
MNXR20332_i | a cis-3-enoyl-CoA <-> a trans-2-enoyl-CoA | intracellular | 5.3.3.8 | MetaCyc_GI37_2611_MONOMER | -
MNXR63920_i | H(+) + a peptidoglycan dimer (meso-diaminopimelate containing) + Undecaprenyl diphosphate <-> 2 N-acetylmuramoyl-L-alanyl-D-glutamyl-meso-2,6-diaminopimelyl-D-alanyl-D-alanine-diphosphoundecaprenyl-N-acetylglucosamine | intracellular | 2.4.1.129 | - | -
MNXR17319_i: R07465 | 2-iminoacetate + C15815 + L-tyrosine zwitterion <-> 4-methyl-5-(2-phosphonatooxyethyl)thiazole(2-) | intracellular | - | MycrhN_1259 | -
MNXR17318_i: R07464 | 4-methyl-5-(2-phosphonatooxyethyl)thiazole(2-) <-> C15815 + 1-deoxy-D-xylulose 5-phosphate(2-) + L-tyrosine zwitterion | intracellular | - | MycrhN_1259 | -
MNXR22557_i | pyruvate + hydroxylamine <-> H2O + pyruvate oxime | intracellular | - | - | -
MNXR23192_i | H(+) + HSO(3)(-) <-> HSO(3)(-) | intracellular | - | - | -
MNXR61965_i | keto-D-fructuronate <-> D-glucuronate | intracellular | 5.3.1.12 | - | -
MNXR30608_i: citrate hydroxymutase | isocitrate(3-) <-> citrate | intracellular | 4.2.1.3 | MycrhN_0168 or MycrhN_5289 | -
MNXR6217_i: 3-isopropylmalate dehydratase | (2S)-2-isopropylmalate(2-) <-> (2R,3S)-3-isopropylmalate(2-) | intracellular | 4.2.1.33 | MycrhN_5896 or MycrhN_5895 or MetaCyc_GI37_5888_MONOMER or MetaCyc_GI37_5889_MONOMER | -
MNXR62102_i | ATP + cob(I)yrinate a,c-diamide <-> adenosylcob(III)yrinate a,c-diamide + triphosphate(4-) | intracellular | 2.5.1.17 | MetaCyc_GI37_3830_MONOMER or MetaCyc_GI37_5677_MONOMER | -
MNXR24324_i | AMP + RNase II substrate with no poly-A tail <-> RNase II poly-A substrate mRNA | intracellular | 3.1.13.1 | MetaCyc_GI37_514_MONOMER | -
MNXR21171_i | H2O + 1D-myo-inositol 2-acetamido-2-deoxy-alpha-D-glucopyranoside 3-phosphate(2-) <-> 1D-myo-inositol 2-acetamido-2-deoxy-alpha-D-glucopyranoside + phosphate | intracellular | 3.1.3.25 | - | -
MNXR21853_i | H(+) + a [protein]-N6-(3-O-phospho-D-fructosyl)-L-lysine + ADP <-> a [protein]-N6-D-fructosyl-L-lysine + ATP | intracellular | 2.7.1.171 | MetaCyc_GI37_1571_MONOMER | -
MNXR5372_i | H(+) + D-xylulose 5-phosphate(2-) + ADP <-> ATP + D-xylulose | intracellular | 2.7.1.17 | MetaCyc_GI37_5034_MONOMER | -
MNXR32942_i | aldehydo-D-xylose <-> D-xylulose | intracellular | 5.3.1.5 | - | -
MNXR37040_i: beta-Lactamhydrolase | beta-lactam + H2O <-> a substituted β-amino acid | intracellular | 3.5.2.6 | MetaCyc_GI37_1851_MONOMER or MetaCyc_GI37_3862_MONOMER or MetaCyc_GI37_4268_MONOMER or MetaCyc_GI37_4993_MONOMER | -
MNXR49579_i | H2O + xyloglucan <-> a xyloglucan cellotetraose | intracellular | 3.2.1.- | - | -
MNXR60385_i: 4-hydroxy-3-methoxycinnamoyl-sugar hydrolase | 2 H(+) + Polysaccharide + ferulate <-> feruloyl-polysaccharide + H2O | intracellular | 3.1.1.73 | - | -
MNXR21669_i | H2O + 5-chloro-4-hydroxy-2-oxopentanoate <-> 5-chloro-5-deoxy-D-ribonate | intracellular | 4.2.1.- | MetaCyc_GI37_1552_MONOMER | -
MNXR21666_i | H(+) + 5-chloro-5-deoxy-D-ribonate <-> 5-chloro-5-deoxy-D-ribono-γ-lactone + H2O | intracellular | - | - | -
MNXR6175_i | H2O + uridine <-> uracil + aldehydo-D-ribose | intracellular | 3.2.2.3 | - | -
MNXR5507_i | H2O + cytidine <-> aldehydo-D-ribose + cytosine | intracellular | 3.2.2.- | - | -
MNXR24172_i | H2O + guanosine <-> aldehydo-D-ribose + guanine | intracellular | 3.2.2.1 | - | -
MNXR24255_i | beta-D-ribose <-> aldehydo-D-ribose | intracellular | - | - | -
MNXR21191_i | uracil + a DNA containing abasic site <-> a DNA containing a mismatch + H2O | intracellular | 3.2.2.28 | MetaCyc_GI37_3729_MONOMER | -
MNXR21192_i | thymine + a DNA containing abasic site <-> a DNA containing a mismatch + H2O | intracellular | 3.2.2.29 | MetaCyc_GI37_3729_MONOMER | -
MNXR24137_i | uracil + an AP(apurinic or apyrimidinic) site created by glycosylic bond cleavage <-> a DNA with uracil | intracellular | 3.2.2.27 | MetaCyc_GI37_3724_MONOMER or MetaCyc_GI37_5877_MONOMER | -
MNXR9823_i | H2O + (4R)-limonene 1alpha,2alpha-epoxide <-> (1S,2S,4R)-limonene-1,2-diol | intracellular | 3.3.2.8 | MetaCyc_GI37_3564_MONOMER or MetaCyc_GI37_4172_MONOMER or MetaCyc_GI37_4883_MONOMER or MetaCyc_GI37_5614_MONOMER | -
MNXR6608_i | limonene 1,2-epoxide + H2O <-> limonene-1,2-diol | intracellular | 3.3.2.8 | MetaCyc_GI37_3564_MONOMER or MetaCyc_GI37_4172_MONOMER or MetaCyc_GI37_4883_MONOMER or MetaCyc_GI37_5614_MONOMER | -
MNXR62083_i | H(+) + pyrimidine nucleoside + phosphate <-> alpha-D-ribose 1-phosphate(2-) + pyrimidine nucleobase | intracellular | 2.4.2.2 | MetaCyc_GI37_497_MONOMER | -
MNXR61364_i: trans,octacis-decaprenylphospho-beta-D-ribofuranose:FAD 2-oxidoreductase | H(+) + trans,octacis-decaprenylphospho-beta-D-erythro-pentofuranosid-2-ulose + FADH2 <-> H(+) + trans,octacis-decaprenylphospho-beta-D-ribofuranose + FAD | intracellular | 1.1.98.3 | MetaCyc_GI37_1952_MONOMER | -
MNXR62032_i | (S)-methylmalonyl-CoA <-> (R)-methylmalonyl-CoA | intracellular | 5.1.99.1 | MetaCyc_GI37_3842_MONOMER | -
MNXR22117_i | H2O + XLXG xyloglucan oligosaccharide <-> beta-D-galactose + XXXG xyloglucan oligosaccharide | intracellular | 3.2.1.23 | MetaCyc_GI37_473_MONOMER | -
MNXR22118_i | 2 H2O + XLLG xyloglucan oligosaccharide <-> 2 beta-D-galactose + XXXG xyloglucan oligosaccharide | intracellular | 3.2.1.23 | MetaCyc_GI37_473_MONOMER | -